One subsystem of PlantCoreMetabolism v1.3.0 (sshameer/Sorghum), a genome-scale metabolic model of Zea mays: 6 reactions and 15 genes.

1. RIBULP3EPIM-RXN:ribulose phosphate 3-epimerase, EC 5.1.3.1
   RIBULOSE-5P <=> XYLULOSE-5-PHOSPHATE  (cytoplasm)
   Genes: Zm00001d027841 or Zm00001d048324 or Zm00001d021050

2. 1TRANSKETO-RXN:Transketolase, EC 2.2.1.1
   Glyceraldehyde3-phosphate + D-SEDOHEPTULOSE-7-P <=> RIBOSE_5P + XYLULOSE-5-PHOSPHATE  (plastid)
   Genes: Zm00001d046962 or Zm00001d045451 or Zm00001d004171

3. RIB5PISOM-RXN:Ribose 5-phosphate epimerase, EC 5.3.1.6
   RIBOSE_5P <=> RIBULOSE-5P  (plastid)
   Genes: Zm00001d044548 or Zm00001d052482 or Zm00001d013135 or Zm00001d030701 or Zm00001d018936

4. RIBULP3EPIM-RXN:ribulose phosphate 3-epimerase, EC 5.1.3.1
   RIBULOSE-5P <=> XYLULOSE-5-PHOSPHATE  (plastid)
   Genes: Zm00001d027841 or Zm00001d048324 or Zm00001d021050

5. 2TRANSKETO-RXN:Transketolase, EC 2.2.1.1
   XYLULOSE-5-PHOSPHATE + ERYTHROSE-4P <=> Glyceraldehyde3-phosphate + FRUCTOSE-6P  (plastid)

6. TRANSALDOL-RXN:Transaldolase, EC 2.2.1.2
   D-SEDOHEPTULOSE-7-P + Glyceraldehyde3-phosphate <=> ERYTHROSE-4P + FRUCTOSE-6P  (plastid)
   Genes: Zm00001d011965 or Zm00001d049559 or Zm00001d049560 or Zm00001d042282

Genes: Zm00001d046962, Zm00001d045451, Zm00001d004171, Zm00001d027841, Zm00001d048324, Zm00001d021050, Zm00001d011965, Zm00001d049559, Zm00001d049560, Zm00001d042282, Zm00001d044548, Zm00001d052482, Zm00001d013135, Zm00001d030701, Zm00001d018936

Subsystem: pentosephosphatepathway(non-oxidativebranch)